Path2Models BMID000000141692: Zeatin biosynthesis
Organism: Staphylococcus epidermidis (strain ATCC 12228)
1 reaction and 1 gene.
The model assigns no subsystems; reactions are grouped by the KEGG pathway of their KEGG reaction, so a group may be only a fragment of its pathway. Arrows are two-way because the pipeline did not curate directions.

1. delta2-isopentenyl-diphosphate:tRNA isopentenyltransferase, EC 2.5.1.75, 2.5.1.8
   Dimethylallyl diphosphate + polynucleotide ⇌ diphosphate(3-) + tRNA containing 6-isopentenyladenosine  (intracellular)
   Genes: SE0981